KBase model GCF_000008025.1: Streptomycin biosynthesis
Organism: Wolbachia endosymbiont of Drosophila melanogaster
5 reactions and 1 gene.
The model file names no subsystems; reactions are grouped by the subsystem or pathway that their identifiers have in BiGG, VMH, KEGG or MetaCyc, so a group may be only a fragment of its pathway.

1. 1D-myo-Inositol 3-phosphate phosphohydrolase (rxn00883_c0), EC 3.1.3.25
   H2O + Inositol 3-phosphate -> Phosphate + L-Inositol  (cytosol)
   Genes: WD_RS05795
   KEGG R01187

2. dTTP:alpha-D-glucose-1-phosphate thymidylyltransferase (rxn01675_c0), EC 2.7.7.24
   Glucose-1-phosphate + TTP -> PPi + dTDPglucose  (cytosol)
   KEGG R02328

3. dTDPglucose 4,6-hydro-lyase (rxn01997_c0), EC 4.2.1.46
   dTDPglucose -> H2O + dTDP-4-oxo-6-deoxy-D-glucose  (cytosol)
   KEGG R06513

4. dTDP-4-dehydro-6-deoxy-D-glucose 3,5-epimerase (rxn02000_c0), EC 5.1.3.13
   dTDP-4-oxo-6-deoxy-D-glucose -> dTDP-4-oxo-L-rhamnose  (cytosol)
   KEGG R06514

5. dTDP-6-deoxy-L-mannose:NADP+ 4-oxidoreductase (rxn02003_c0), EC 1.1.1.133
   NADPH + H+ + dTDP-4-oxo-L-rhamnose -> NADP + dTDP-rhamnose  (cytosol)
   KEGG R02777